Fatty acid biosynthesis in Escherichia coli EC1850
Subsystem of AGORA2 Escherichia coli EC1850, a genome-scale metabolic model of Escherichia coli EC1850, version 2.01. It holds 3 reactions and 2 genes.

- 3-Hydroxy-OPC4-CoA + NAD+ ⇌ 3-Oxo-OPC4-CoA + H+ + NADH in the cytosol. 3-Hydroxy-OPC4-CoA :NAD+ Oxidoreductase, encoded by BB97_RS02435 or BB97_RS10260.
- 3-Hydroxy-OPC6-CoA + NAD+ ⇌ 3-Oxo-OPC6-CoA + H+ + NADH in the cytosol. 3-Hydroxy-OPC6-CoA:NAD+ Oxidoreductase, encoded by BB97_RS10260 or BB97_RS02435.
- 3-Hydroxy-OPC8-CoA + NAD+ ⇌ 3-Oxo-OPC8-CoA + H+ + NADH in the cytosol. 3-Hydroxy-OPC8-CoA:NAD+ Oxidoreductase, encoded by BB97_RS02435 or BB97_RS10260.

Genes: BB97_RS02435, BB97_RS10260